One subsystem of SRR9220406.asm1 (Gibbons-Lab/2021_microbiome_course_data), a genome-scale metabolic model of an organism or community that the file does not name: 6 reactions and 4 genes.
The model file names no subsystems; reactions are grouped by the subsystem or pathway that their identifiers have in BiGG, VMH, KEGG or MetaCyc, so a group may be only a fragment of its pathway.

- 2-C-methyl-D-erythritol 2,4-cyclodiphosphate + Reduced ferredoxin + H+ ⇌ Oxidized ferredoxin + 1-hydroxy-2-methyl-2-(E)-butenyl 4-diphosphate + H2O in the cytosol. MECDPDH4E, encoded by k141_1_67.
- 1-hydroxy-2-methyl-2-(E)-butenyl 4-diphosphate + H+ + NADPH → Dimethylallyl diphosphate + H2O + NADP+ in the cytosol. 1-hydroxy-2-methyl-2-(E)-butenyl 4-diphosphate reductase (dmpp) (EC 1.17.1.2), encoded by k141_194_56.
- 1-hydroxy-2-methyl-2-(E)-butenyl 4-diphosphate + H+ + NADPH → H2O + Isopentenyl diphosphate + NADP+ in the cytosol. 1-hydroxy-2-methyl-2-(E)-butenyl 4-diphosphate reductase (ipdp) (EC 1.17.1.2), encoded by k141_194_56.
- Geranylgeranyl diphosphate + Isopentenyl diphosphate → All trans Pentaprenyl diphosphate + Diphosphate in the cytosol. Geranylgeranyltranstransferase (EC 2.5.1.81), encoded by k141_168_170 or k141_187_72.
- Isopentenyl diphosphate + All trans Pentaprenyl diphosphate → All trans Hexaprenyl diphosphate + Diphosphate in the cytosol. Trans pentaprenyltranstransferase (EC 2.5.1.-), encoded by k141_168_170.
- 2-C-methyl-D-erythritol 2,4-cyclodiphosphate + NADPH → 1-hydroxy-2-methyl-2-(E)-butenyl 4-diphosphate + H2O + NADP+ in the cytosol. 2C-methyl-D-erythritol 2,4 cyclodiphosphate dehydratase, encoded by k141_1_67.

Genes: k141_194_56, k141_168_170, k141_187_72, k141_1_67

Subsystem: Terpenoid backbone biosynthesis